One subsystem of C_acetobutylicum (DriesClose/Validation-PaRMMoSaHN), a genome-scale metabolic model of an organism or community that the file does not name: 33 reactions.

reaction | equation | compartment | EC | gene rule | PMID
Butanoate:CoA ligase (AMP-forming) | ATP + CoA + Butyrate → PPi + H+ + AMP + Butyryl-CoA | cytosol | 6.2.1.3 | - | -
Palmitate:CoA ligase (AMP-forming) | ATP + CoA + Palmitate → PPi + H+ + AMP + Palmitoyl-CoA | cytosol | 6.2.1.3 | - | -
FACOAL140(ISO) | ATP + CoA + fa1 → PPi + AMP + fa1coa | cytosol | 6.2.1.3 | - | -
FACOAL150(anteiso) | ATP + CoA + fa4 → PPi + AMP + fa4coa | cytosol | 6.2.1.3 | - | -
FACOAL150(ISO) | ATP + CoA + fa3 → PPi + AMP + fa3coa | cytosol | 6.2.1.3 | - | -
FACOAL160(ISO) | ATP + CoA + fa6 → PPi + AMP + fa6coa | cytosol | 6.2.1.3 | - | -
FACOAL170(anteiso) | ATP + CoA + fa12 → PPi + AMP + fa12coa | cytosol | 6.2.1.3 | - | -
FACOAL170(ISO) | ATP + CoA + fa11 → PPi + AMP + fa11coa | cytosol | 6.2.1.3 | - | -
acyl-coenzyme A ligase | ATP + CoA + Myristic acid → PPi + H+ + AMP + Myristoyl-CoA | cytosol | 6.2.1.3 | - | -
fatty-acid-CoA ligase (decanoate transport via vectoral Co-A coupling) | ATP [cytosol] + CoA [cytosol] + H+ [extracellular space] + Decanoate [extracellular space] → PPi [cytosol] + 2 H+ [cytosol] + AMP [cytosol] + Decanoyl-CoA [cytosol] | several | 6.2.1.3 | - | -
fatty-acid-CoA ligase (dodecanoate transport via vectoral Co-A coupling) | ATP [cytosol] + CoA [cytosol] + H+ [extracellular space] + ddca [extracellular space] → PPi [cytosol] + 2 H+ [cytosol] + AMP [cytosol] + Lauroyl-CoA [cytosol] | several | 6.2.1.3 | - | -
fatty-acid-CoA ligase (tetradecanoate transport via vectoral Co-A coupling) | ATP [cytosol] + CoA [cytosol] + H+ [extracellular space] + Myristic acid [extracellular space] → PPi [cytosol] + 2 H+ [cytosol] + AMP [cytosol] + Myristoyl-CoA [cytosol] | several | 6.2.1.3 | - | -
fatty-acid-CoA ligase (tetradecenoate transport via vectoral Co-A coupling) | ATP [cytosol] + CoA [cytosol] + H+ [extracellular space] + tetradecenoate [extracellular space] → PPi [cytosol] + H+ [cytosol] + AMP [cytosol] + Tetradecenoyl-CoA [cytosol] | several | 6.2.1.3 | - | -
fatty-acid-CoA ligase (hexadecanoate transport via vectoral Co-A coupling) | ATP [cytosol] + CoA [cytosol] + H+ [extracellular space] + Palmitate [extracellular space] → PPi [cytosol] + 2 H+ [cytosol] + AMP [cytosol] + Palmitoyl-CoA [cytosol] | several | 6.2.1.3 | - | -
fatty-acid-CoA ligase (hexadecenoate transport via vectoral Co-A coupling) | ATP [cytosol] + CoA [cytosol] + H+ [extracellular space] + hexadecenoate [extracellular space] → PPi [cytosol] + H+ [cytosol] + AMP [cytosol] + Hexadecenoyl-CoA [cytosol] | several | 6.2.1.3 | - | -
fatty-acid-CoA ligase (octadecanoate transport via vectoral Co-A coupling) | ATP [cytosol] + CoA [cytosol] + H+ [extracellular space] + ocdca [extracellular space] → PPi [cytosol] + 2 H+ [cytosol] + AMP [cytosol] + strcoa [cytosol] | several | 6.2.1.3 | - | -
fatty-acid-CoA ligase (octadecenoate transport via vectoral Co-A coupling) | ATP [cytosol] + CoA [cytosol] + H+ [extracellular space] + octadecenoate [extracellular space] → PPi [cytosol] + H+ [cytosol] + AMP [cytosol] + Octadecenoyl-CoA [cytosol] | several | 6.2.1.3 | - | -
fatty-acid-CoA ligase (hexanoate transport via vectoral Co-A coupling) | ATP [cytosol] + CoA [cytosol] + H+ [extracellular space] + Hexanoate [extracellular space] → PPi [cytosol] + 2 H+ [cytosol] + AMP [cytosol] + Hexanoyl-CoA [cytosol] | several | 6.2.1.3 | - | -
fatty-acid-CoA ligase (octanoate transport via vectoral Co-A coupling) | ATP [cytosol] + CoA [cytosol] + H+ [extracellular space] + octanoate [extracellular space] → PPi [cytosol] + 2 H+ [cytosol] + AMP [cytosol] + Octanoyl-CoA [cytosol] | several | 6.2.1.3 | - | -
octanoyl-CoA ligase | ATP + CoA + octanoate → PPi + H+ + AMP + Octanoyl-CoA | cytosol | 6.2.1.3 | - | -
fatty-acid--CoA ligase (octadecynoate) | ATP + CoA + octadecynoate → PPi + AMP + Octadecynoyl-CoA | cytosol | 6.2.1.3 | - | -
acyl-coenzyme A ligase | ATP + CoA + ocdca → PPi + H+ + AMP + strcoa | cytosol | 6.2.1.3 | - | -
acyl-coenzyme A ligase | ATP + CoA + ddca → PPi + H+ + AMP + Lauroyl-CoA | cytosol | 6.2.1.3 | - | -
fatty-acid--CoA ligase (decanoate), peroxisomal | ATP + CoA + Decanoate → PPi + H+ + AMP + Decanoyl-CoA | cytosol | 6.2.1.3 | - | -
fatty-acid--CoA ligase (Iso-C16:1) | ATP + CoA + Fatty acid (Iso-C16:1) ⇌ PPi + H+ + AMP + Iso-C16:1 CoA | cytosol | 6.2.1.3 | - | -
fatty-acid--CoA ligase (anteiso-C17:1) | ATP + CoA + Fatty acid (Anteiso-C17:1) ⇌ PPi + H+ + AMP + Anteiso-C17:1 CoA | cytosol | 6.2.1.3 | - | -
fatty-acid--CoA ligase (Iso-C17:1) | ATP + CoA + Fatty acid (Iso-C17:1) ⇌ PPi + H+ + AMP + Iso-C17:1 CoA | cytosol | 6.2.1.3 | - | -
fatty-acid--CoA ligase (Iso-C14:0) | ATP + CoA + fa1 → PPi + AMP + Iso-C14:0 CoA | cytosol | 6.2.1.3 | - | -
fatty-acid--CoA ligase (anteiso-C15:0) | ATP + CoA + fa4 → PPi + AMP + Anteiso-C15:0 CoA | cytosol | 6.2.1.3 | - | -
fatty-acid--CoA ligase (Iso-C15:0) | ATP + CoA + fa3 → PPi + AMP + Iso-C15:0 CoA | cytosol | 6.2.1.3 | - | -
fatty-acid--CoA ligase (Iso-C16:0) | ATP + CoA + fa6 → PPi + AMP + Iso-C16:0 CoA | cytosol | 6.2.1.3 | - | -
fatty-acid--CoA ligase (Iso-C17:0) | ATP + CoA + fa11 → PPi + AMP + Iso-C17:0 CoA | cytosol | 6.2.1.3 | - | -
acyl coa transferase (c18:1(c9)) | ATP + CoA + Oleate → PPi + H+ + AMP + cis-octadec-9-enoyl-coa | cytosol | 6.2.1.3 | - | -

Subsystem: 6-gingerol analog biosynthesis (engineered)